One subsystem of AGORA2 Bacillus subtilis subsp subtilis str BSP1, a genome-scale metabolic model of Bacillus subtilis subsp subtilis str BSP1, version 2.01: 15 reactions and 10 genes.

1. 1-deoxy-D-xylulose 5-phosphate synthase, EC 4.1.3.37
   Glyceraldehyde 3-phosphate + H+ + Pyruvate => CO2 + 1-deoxy-D-xylulose 5-phosphate  (cytosol)
   Genes: A7A1_RS08725

2. 1-deoxy-D-xylulose reductoisomerase, reversible, EC 1.1.1.267
   1-deoxy-D-xylulose 5-phosphate + H+ + NADPH <=> 2-C-methyl-D-erythritol 4-phosphate + NADP+  (cytosol)
   Genes: A7A1_RS11890

3. 2-C-methyl-D-erythritol 4-phosphate cytidylyltransferase, EC 2.7.7.60
   2-C-methyl-D-erythritol 4-phosphate + CTP + H+ => 4-(cytidine 5-diphospho)-2-C-methyl-D-erythritol + Diphosphate  (cytosol)
   Genes: A7A1_RS20225 or A7A1_RS02805

4. 4-(cytidine 5-diphospho)-2-C-methyl-D-erythritol kinase, EC 2.7.1.148
   4-(cytidine 5-diphospho)-2-C-methyl-D-erythritol + ATP => 2-phospho-4-(cytidine 5-diphospho)-2-C-methyl-D-erythritol + ADP + H+  (cytosol)
   Genes: A7A1_RS20540

5. 2-C-methyl-D-erythritol 2,4-cyclodiphosphate synthase, EC 4.6.1.12
   2-phospho-4-(cytidine 5-diphospho)-2-C-methyl-D-erythritol => 2-C-methyl-D-erythritol 2,4-cyclodiphosphate + CMP  (cytosol)
   Genes: A7A1_RS20220

6. 2C-methyl-D-erythritol 2,4 cyclodiphosphate dehydratase, EC 1.17.7.1
   2-C-methyl-D-erythritol 2,4-cyclodiphosphate + NADH => 1-hydroxy-2-methyl-2-(E)-butenyl 4-diphosphate + H2O + NAD+  (cytosol)
   Genes: A7A1_RS08310

7. 1-hydroxy-2-methyl-2-(E)-butenyl 4-diphosphate reductase (dmpp), EC 1.17.1.2
   1-hydroxy-2-methyl-2-(E)-butenyl 4-diphosphate + H+ + NADH => Dimethylallyl diphosphate + H2O + NAD+  (cytosol)
   Genes: A7A1_RS08265

8. 4-hydroxy-3-methylbut-2-enyl diphosphate reductase (NADP), reversible, EC 1.17.1.2
   1-hydroxy-2-methyl-2-(E)-butenyl 4-diphosphate + H+ + NADPH <=> Dimethylallyl diphosphate + H2O + NADP+  (cytosol)
   Genes: A7A1_RS08265

9. 1-hydroxy-2-methyl-2-(E)-butenyl 4-diphosphate reductase (ipdp), EC 1.17.1.2
   1-hydroxy-2-methyl-2-(E)-butenyl 4-diphosphate + H+ + NADH => H2O + Isopentenyl diphosphate + NAD+  (cytosol)
   Genes: A7A1_RS08265

10. geranylgeranyltranstransferase, EC 2.5.1.81
   2-trans,6-trans,10-trans-geranylgeranyl diphosphate(3-) + Isopentenyl diphosphate => all-trans-Pentaprenyl diphosphate + Diphosphate  (cytosol)
   Genes: A7A1_RS09535 or A7A1_RS09525

11. trans-pentaprenyltranstransferase, EC 2.5.1.90
   Isopentenyl diphosphate + all-trans-Pentaprenyl diphosphate => all-trans-Hexaprenyl diphosphate + Diphosphate  (cytosol)
   Genes: A7A1_RS09535 or A7A1_RS09525

12. trans-hexaprenyltranstransferase, EC 2.5.1.30
   all-trans-Hexaprenyl diphosphate + Isopentenyl diphosphate => all-trans-Heptaprenyl diphosphate + Diphosphate  (cytosol)
   Genes: A7A1_RS09525 and A7A1_RS09535

13. all-trans-Heptaprenyltransferase, EC 2.5.1.90
   all-trans-Heptaprenyl diphosphate + Isopentenyl diphosphate => all-trans-Octaprenyl diphosphate + Diphosphate  (cytosol)

14. prenyl transferase, EC 2.5.1.30
   Farnesyl diphosphate + 4 Isopentenyl diphosphate => all-trans-Heptaprenyl diphosphate + 4 Diphosphate  (cytosol)

15. isopentenyl-diphosphateNAD(P)+ oxidoreductase, EC 1.17.1.2
   1-hydroxy-2-methyl-2-(E)-butenyl 4-diphosphate + H+ + NADPH => H2O + Isopentenyl diphosphate + NADP+  (cytosol)
   Genes: A7A1_RS08265

Genes: A7A1_RS20540, A7A1_RS08265, A7A1_RS11890, A7A1_RS08725, A7A1_RS09535, A7A1_RS09525, A7A1_RS08310, A7A1_RS20220, A7A1_RS20225, A7A1_RS02805

Subsystem: Terpenoid backbone biosynthesis